Reactions with no subsystem in an organism or community that the file does not name (part 1 of 2)
Subsystem of rk_E_siliculosus (natJimenez/eukaryo_methods), a genome-scale metabolic model of an organism or community that the file does not name. It holds 278 reactions and 292 genes.

1. Uridine triphosphate:AMP phosphotransferase; (MNXR106413), EC 2.7.4.10
   AMP + UTP <=> ADP + UDP  (system)
   Genes: CBJ31850.1 or CBJ28100.1
   Note: Included by getKEGGModelForOrganism (using HMMs)

2. S-adenosyl-L-methionine:tRNA guanine N1-methyltransferase; (MNXR146981), EC 2.1.1.228
   S-Adenosyl-L-methionine + tRNA guanine <=> S-Adenosyl-L-homocysteine + tRNA containing N1-methylguanine  (system)
   Genes: CBJ26543.1
   Note: Included by getKEGGModelForOrganism (using HMMs)

3. S-adenosyl-L-methionine:mRNA (guanine-N7-)-methyltransferase (MNXR108440), EC 2.1.1.56
   S-Adenosyl-L-methionine + H+ + G(5')pppPur-mRNA <=> S-Adenosyl-L-homocysteine + m7G(5')pppR-mRNA  (system)
   Genes: CBJ30058.1
   Note: Included by getKEGGModelForOrganism (using HMMs)

4. S-adenosyl-L-methionine:5-(N7-methyl 5-triphosphoguanosine)-(purine-ribonucleotide)-[mRNA] 2-O-methyltransferase (MNXR108528), EC 2.1.1.57
   S-Adenosyl-L-methionine + m7G(5')pppR-mRNA <=> S-Adenosyl-L-homocysteine + m7G(5')pppRm-mRNA  (system)
   Genes: CBN76137.1
   Note: Included by getKEGGModelForOrganism (using HMMs)

5. S-adenosyl-L-methionine:[RbcL]-L-lysine N6-methyltransferase (MNXR109378), EC 2.1.1.127
   3 S-Adenosyl-L-methionine + H+ + [Ribulose-1,5-bisphosphate carboxylase]-L-lysine <=> 3 S-Adenosyl-L-homocysteine + [Ribulose-1,5-bisphosphate carboxylase]-N6,N6,N6-trimethyl-L-lysine  (system)
   Genes: CBN77183.1 or CBJ29688.1
   Note: Included by getKEGGModelForOrganism (using HMMs)

6. S-adenosyl-L-methionine:tRNA(Phe) {7-[(3S)-3-amino-3-carboxypropyl]wyosine37-O}-methyltransferase (MNXR113913), EC 2.1.1.290
   S-Adenosyl-L-methionine + 7-[(3S)-(3-Amino-3-carboxypropyl)]wyosine in tRNA(Phe) <=> S-Adenosyl-L-homocysteine + 7-[(3S)-3-Amino-3-(methoxycarbonyl)propyl]wyosine in tRNA(Phe)  (system)
   Genes: CBN79666.1
   Note: Included by getKEGGModelForOrganism (using HMMs)

7. S-adenosyl-L-methionine:tRNA(Phe) {7-[(3S)-3-amino-3-(methoxycarbonyl)propyl]wyosine37-N}-methyltransferase (carbon dioxide-adding) (MNXR113914), EC 2.3.1.231
   CO2 + S-Adenosyl-L-methionine + 7-[(3S)-3-Amino-3-(methoxycarbonyl)propyl]wyosine in tRNA(Phe) <=> S-Adenosyl-L-homocysteine + Wybutosine in tRNA(Phe)  (system)
   Genes: CBN79666.1
   Note: Included by getKEGGModelForOrganism (using HMMs)

8. S-adenosyl-L-methionine:[protein]-L-glutamine (N5-glutamine)-methyltransferase (MNXR114122), EC 2.1.1.297, 2.1.1.298
   S-Adenosyl-L-methionine + Protein glutamine <=> S-Adenosyl-L-homocysteine + Protein N5-methyl-L-glutamine  (system)
   Genes: CBN79402.1
   Note: Included by getKEGGModelForOrganism (using HMMs)

9. S-adenosyl-L-methionine:2-[(3S)-3-carboxy-3-aminopropyl]-L-histidine-[translation elongation factor 2] methyltransferase (diphthine methyl ester-[translation elongation factor 2]-forming) (MNXR151019), EC 2.1.1.314
   4 S-Adenosyl-L-methionine + Peptide 2-(3-carboxy-3-aminopropyl)-L-histidine <=> 4 S-Adenosyl-L-homocysteine + Peptide diphthine methyl ester  (system)
   Genes: CBN79828.1
   Note: Included by getKEGGModelForOrganism (using HMMs)

10. S-adenosyl-L-methionine:[protein]-L-arginine N-methyltransferase (MNXR114514), EC 2.1.1.319, 2.1.1.320, 2.1.1.321
   S-Adenosyl-L-methionine + Protein-L-arginine <=> S-Adenosyl-L-homocysteine + Protein N(omega)-methyl-L-arginine  (system)
   Genes: CBN78741.1 or CBN78601.1 or CBJ29562.1 or CBN76553.1 or CBN76588.1 or CBN79024.1 or CBJ28872.1 or CBJ29070.1 or CBN76855.1
   Note: Included by getKEGGModelForOrganism (using HMMs)

11. S-adenosyl-L-methionine:[protein]-N(omega)-methyl-L-arginine N-methyltransferase ([protein]-N(omega),N(omega)-dimethyl-L-arginine-forming) (MNXR114515), EC 2.1.1.319
   S-Adenosyl-L-methionine + Protein N(omega)-methyl-L-arginine <=> S-Adenosyl-L-homocysteine + Protein N(omega),N(omega)-dimethyl-L-arginine  (system)
   Genes: CBN78601.1 or CBJ29562.1 or CBN76553.1 or CBN76588.1 or CBN79024.1
   Note: Included by getKEGGModelForOrganism (using HMMs)

12. S-adenosyl-L-methionine:[protein]-L-arginine N-methyltransferase ([protein]-N(omega),N(omega)-dimethyl-L-arginine-forming) (MNXR114517), EC 2.1.1.319
   2 S-Adenosyl-L-methionine + Protein-L-arginine <=> 2 S-Adenosyl-L-homocysteine + Protein N(omega),N(omega)-dimethyl-L-arginine  (system)
   Genes: CBN78601.1 or CBJ29562.1 or CBN76553.1 or CBN76588.1 or CBN79024.1
   Note: Included by getKEGGModelForOrganism (using HMMs)

13. S-adenosyl-L-methionine:[protein]-N(omega)-methyl-L-arginine N-methyltransferase ([protein]-N(omega),N(omega)'-dimethyl-L-arginine-forming) (MNXR114516), EC 2.1.1.320
   S-Adenosyl-L-methionine + Protein N(omega)-methyl-L-arginine <=> S-Adenosyl-L-homocysteine + Protein N(omega),N(omega)'-dimethyl-L-arginine  (system)
   Genes: CBN78741.1 or CBN76855.1
   Note: Included by getKEGGModelForOrganism (using HMMs)

14. S-adenosyl-L-methionine:[protein]-L-arginine N-methyltransferase ([protein]-N(omega),N(omega)'-dimethyl-L-arginine-forming) (MNXR114518), EC 2.1.1.320
   2 S-Adenosyl-L-methionine + Protein-L-arginine <=> 2 S-Adenosyl-L-homocysteine + Protein N(omega),N(omega)'-dimethyl-L-arginine  (system)
   Genes: CBN78741.1 or CBN76855.1
   Note: Included by getKEGGModelForOrganism (using HMMs)

15. S-adenosyl-L-methionine:(S)-reticuline N-methyltransferase (MNXR169700), EC 2.1.1.337
   S-Adenosyl-L-methionine + (S)-Reticuline <=> S-Adenosyl-L-homocysteine + (S)-Tembetarine  (system)
   Genes: CBN77985.1
   Note: Included by getKEGGModelForOrganism (using HMMs)

16. diphthine methyl ester acylhydrolase (MNXR114465), EC 3.1.1.97
   H2O + Peptide diphthine methyl ester <=> Methanol + Peptide diphthine  (system)
   Genes: CBN78801.1
   Note: Included by getKEGGModelForOrganism (using HMMs)

17. diphthine:ammonia ligase (AMP-forming) (MNXR108295), EC 6.3.1.14
   ATP + Ammonia + H+ + Peptide diphthine <=> Diphosphate + AMP + Peptide diphthamide  (system)
   Genes: CBN78880.1
   Note: Included by getKEGGModelForOrganism (using HMMs)

18. methanol:hydrogen-peroxide oxidoreductase (MNXR103159), EC 1.11.1.6, 1.11.1.7, 1.11.1.21
   Hydrogen peroxide + Methanol <=> 2 H2O + Formaldehyde  (system)
   Genes: CBN74802.1 or CBJ27616.1 or CBJ33965.1 or CBJ33789.1 or CBJ27732.1 or CBJ33786.1 or CBJ26817.1 or CBJ31525.1 or CBJ33787.1 or CBN79130.1 or CBN79768.1
   Note: Included by getKEGGModelForOrganism (using HMMs)

19. methylamine:oxygen oxidoreductase (deaminating) (copper-containing) (MNXR110040), EC 1.4.3.21
   H2O + Oxygen + Methylamine <=> Ammonia + Hydrogen peroxide + Formaldehyde  (system)
   Genes: CBN75262.1 or CBN75263.1
   Note: Included by getKEGGModelForOrganism (using HMMs)

20. protein-N6,N6-dimethyl-L-lysine,2-oxoglutarate:oxygen oxidoreductase (MNXR113439), EC 1.14.11.27, 1.14.11.65
   2 Oxygen + 2 2-Oxoglutarate + Protein N6,N6-dimethyl-L-lysine <=> 2 CO2 + 2 Succinate + 2 Formaldehyde + Protein lysine  (system)
   Genes: CBJ48573.1
   Note: Included by getKEGGModelForOrganism (using HMMs)

21. MNXR113958, EC 2.3.1.286
   H2O + NAD+ + Protein N6-acetyl-L-lysine <=> H+ + Nicotinamide + Protein lysine + O-Acetyl-ADP-ribose  (system)
   Genes: CBN79748.1 or CBN77018.1 or CBJ27025.1
   Note: Included by getKEGGModelForOrganism (using HMMs)

22. MNXR113957, EC 2.3.1.286
   H2O + NAD+ + Histone N6-acetyl-L-lysine <=> H+ + Nicotinamide + Histone-L-lysine + O-Acetyl-ADP-ribose  (system)
   Genes: CBN79748.1 or CBN77018.1 or CBJ27025.1
   Note: Included by getKEGGModelForOrganism (using HMMs)

23. O-acetyl-ADP-D-ribose carboxylesterase (MNXR123366), EC 3.1.1.106
   H2O + O-Acetyl-ADP-ribose <=> Acetate + ADP-ribose  (system)
   Genes: CBJ28085.1
   Note: Included by getKEGGModelForOrganism (using HMMs)

24. O3-acetyl-L-serine:thiosulfate 2-amino-2-carboxyethyltransferase (reducing, L-cysteine-forming); (MNXR152928), EC 2.5.1.47, 2.5.1.49
   H+ + Thiosulfate + Thioredoxin + O-Acetyl-L-serine <=> Acetate + Sulfite + L-Cysteine + Thioredoxin disulfide  (system)
   Genes: CBJ25721.1 or CBJ33850.1 or CBJ25649.1
   Note: Included by getKEGGModelForOrganism (using HMMs)

25. MNXR120202, EC 1.13.11.18
   H2O + S-Sulfinatoglutathione <=> Glutathione + Sulfite  (system)
   Note: Included by getKEGGModelForOrganism (using HMMs). Spontaneous reaction

26. glutathione:NAD+ oxidoreductase (MNXR100097), EC 1.8.1.7
   NAD+ + 2 Glutathione <=> NADH + H+ + Glutathione disulfide  (system)
   Genes: CBN74340.1 or CBJ34036.1 or CBJ28721.1
   Note: Included by getKEGGModelForOrganism (using HMMs)

27. glutathione:hydroperoxide oxidoreductase (MNXR192715), EC 1.11.1.27
   2 Glutathione + ROOH <=> H2O + Glutathione disulfide + ROH  (system)
   Genes: CBN79130.1 or CBN79768.1
   Note: Included by getKEGGModelForOrganism (using HMMs)

28. glutathione gamma-glutamyl cyclotransferase (5-oxoproline-forming) (MNXR169084), EC 4.3.2.7
   Glutathione <=> Cys-Gly + 5-Oxoproline  (system)
   Genes: CBJ30967.1
   Note: Included by getKEGGModelForOrganism (using HMMs)

29. N-(4-oxoglutaryl)-L-cysteinylglycine amidohydrolase (MNXR170304), EC 3.5.1.128
   H2O + N-(4-Oxoglutaryl)-L-cysteinylglycine <=> 2-Oxoglutarate + Cys-Gly  (system)
   Genes: CBJ27613.1
   Note: Included by getKEGGModelForOrganism (using HMMs)

30. 2-oxoglutarate:[dihydrolipoyllysine-residue succinyltransferase]-lipoyllysine 2-oxidoreductase (decarboxylating, acceptor-succinylating) (MNXR107130), EC 1.2.4.2
   2-Oxoglutarate + Enzyme N6-(lipoyl)lysine <=> CO2 + [Dihydrolipoyllysine-residue succinyltransferase] S-succinyldihydrolipoyllysine  (system)
   Genes: CBJ29533.1
   Note: Included by getKEGGModelForOrganism (using HMMs)

31. L-glutamate:ferredoxin oxidoreductase (deaminating) (MNXR113463), EC 1.4.7.1
   H2O + L-Glutamate + 2 Oxidized ferredoxin <=> Ammonia + 2-Oxoglutarate + 2 H+ + 2 Reduced ferredoxin  (system)
   Genes: CBN78176.1 or CBN76580.1
   Note: Included by getKEGGModelForOrganism (using HMMs)

32. Hydrogen-sulfide:ferredoxin oxidoreductase (MNXR104324), EC 1.8.7.1
   3 H2O + 6 Oxidized ferredoxin + Hydrogen selenide <=> 8 H+ + 6 Reduced ferredoxin + Selenite  (system)
   Genes: CBJ32545.1 or CBJ32544.1
   Note: Included by getKEGGModelForOrganism (using HMMs)

33. zeaxanthin,NADH:oxygen oxidoreductase (MNXR113453), EC 1.14.15.21
   2 Oxygen + 4 H+ + 4 Reduced ferredoxin + Zeaxanthin <=> 2 H2O + 4 Oxidized ferredoxin + Violaxanthin  (system)
   Genes: CBJ27312.1
   Note: Included by getKEGGModelForOrganism (using HMMs)

34. protoheme,reduced ferredoxin:oxygen oxidoreductase (alpha-methene-oxidizing, hydroxylating) (MNXR114871), EC 1.14.15.20
   3 Oxygen + Heme + 6 H+ + 6 Reduced ferredoxin <=> 3 H2O + 6 Oxidized ferredoxin + CO + Biliverdin + Fe2+  (system)
   Genes: CBJ29262.1
   Note: Included by getKEGGModelForOrganism (using HMMs)

35. Fe-coproporphyrin-III ferro-lyase (coproporphyrin-III-forming) (MNXR114626), EC 4.99.1.9
   2 H+ + Fe-coproporphyrin III <=> Coproporphyrin III + Fe2+  (system)
   Genes: CBJ25992.1
   Note: Included by getKEGGModelForOrganism (using HMMs)

36. [lipoyl-carrier protein E2]-N6-(octanoyl)-L-lysine:[Fe-S] cluster scaffold protein carrying a [4Fe-4S]2+ cluster sulfurtransferase (MNXR163831), EC 2.8.1.8
   2 S-Adenosyl-L-methionine + 8 H+ + 2 Reduced [2Fe-2S] ferredoxin + [Fe-S] cluster scaffold protein carrying a [4Fe-4S]2+ cluster + [Lipoyl-carrier protein E2]-N6-octanoyl-L-lysine <=> 2 L-Methionine + 2 Hydrogen sulfide + 2 5'-Deoxyadenosine + 4 Fe2+ + Enzyme N6-(dihydrolipoyl)lysine + 2 Oxidized [2Fe-2S] ferredoxin + [Fe-S] cluster scaffold protein  (system)
   Genes: CBJ31058.1 or CBN75448.1
   Note: Included by getKEGGModelForOrganism (using HMMs)

37. [glycine cleavage system H]-N6-octanoyl-L-lysine:[Fe-S] cluster scaffold protein carrying a [4Fe-4S]2+ cluster sulfurtransferase (MNXR163832), EC 2.8.1.8
   2 S-Adenosyl-L-methionine + 8 H+ + 2 Reduced [2Fe-2S] ferredoxin + [Fe-S] cluster scaffold protein carrying a [4Fe-4S]2+ cluster + [Glycine cleavage system H]-N6-octanoyl-L-lysine <=> 2 L-Methionine + 2 Hydrogen sulfide + Dihydrolipoylprotein + 2 5'-Deoxyadenosine + 4 Fe2+ + 2 Oxidized [2Fe-2S] ferredoxin + [Fe-S] cluster scaffold protein  (system)
   Genes: CBJ31058.1 or CBN75448.1
   Note: Included by getKEGGModelForOrganism (using HMMs)

38. L-methionine:indole-3-pyruvic acid aminotransferase (MNXR151246), EC 2.6.1.-
   L-Methionine + Indolepyruvate <=> L-Tryptophan + 4-Methylthio-2-oxobutanoic acid  (system)
   Genes: CBJ48835.1
   Note: Included by getKEGGModelForOrganism (using HMMs)

39. L-glutamine:4-(methylsulfanyl)-2-oxobutanoate aminotransferase (MNXR119519), EC 2.6.1.117
   L-Glutamine + 4-Methylthio-2-oxobutanoic acid <=> L-Methionine + 2-Oxoglutaramate  (system)
   Genes: CBJ48382.1
   Note: Included by getKEGGModelForOrganism (using HMMs)

40. propanoyl-CoA:enzyme N6-(dihydrolipoyl)lysine S-propanoyltransferase (MNXR114302), EC 2.3.1.168
   Propanoyl-CoA + Enzyme N6-(dihydrolipoyl)lysine <=> CoA + Enzyme N6-(S-propyldihydrolipoyl)lysine  (system)
   Genes: CBJ32711.1
   Note: Included by getKEGGModelForOrganism (using HMMs)

41. MNXR114301, EC 1.2.4.4
   Enzyme N6-(lipoyl)lysine + 2-(alpha-Hydroxypropyl)thiamine diphosphate <=> Thiamin diphosphate + Enzyme N6-(S-propyldihydrolipoyl)lysine  (system)
   Genes: CBN78800.1 or CBJ32712.1
   Note: Included by getKEGGModelForOrganism (using HMMs)

42. MNXR114300, EC 1.2.4.4
   Thiamin diphosphate + 2-Oxobutanoate <=> CO2 + 2-(alpha-Hydroxypropyl)thiamine diphosphate  (system)
   Genes: CBN78800.1 or CBJ32712.1
   Note: Included by getKEGGModelForOrganism (using HMMs)

43. ADP:thiamin-diphosphate phosphotransferase (MNXR114617), EC 2.7.4.3
   ADP + Thiamin diphosphate <=> AMP + Thiamin triphosphate  (system)
   Genes: CBJ31850.1 or CBJ48480.1 or CBN74091.1 or CBJ29376.1
   Note: Included by getKEGGModelForOrganism (using HMMs)

44. lanosterol,reduced ferredoxin:oxygen oxidoreductase (14-methyl cleaving) (MNXR163777), EC 1.14.15.36
   3 Oxygen + 6 H+ + 6 Reduced ferredoxin + Lanosterol <=> 4 H2O + Formate + 6 Oxidized ferredoxin + 4,4-Dimethyl-5alpha-cholesta-8,14,24-trien-3beta-ol  (system)
   Genes: CBN78790.1
   Note: Included by getKEGGModelForOrganism (using HMMs)

45. violaxanthin:ascorbate oxidoreductase (MNXR191878), EC 1.23.5.1
   2 Ascorbate + Violaxanthin <=> 2 H2O + 2 Dehydroascorbate + Zeaxanthin  (system)
   Genes: CBJ26509.1 or CBJ31191.1
   Note: Included by getKEGGModelForOrganism (using HMMs)

46. 2-aminobutanoate:2-oxoglutarate aminotransferase (MNXR103594), EC 2.6.1.42
   2-Oxoglutarate + (S)-2-Aminobutanoate <=> L-Glutamate + 2-Oxobutanoate  (system)
   Genes: CBN77945.1 or CBN77948.1 or CBN77944.1
   Note: Included by getKEGGModelForOrganism (using HMMs)

47. Selenocystathionine Lysteine-lyase (deaminating) (MNXR104315), EC 4.4.1.1
   H2O + L-Selenocystathionine <=> Ammonia + 2-Oxobutanoate + L-Selenocysteine  (system)
   Genes: CBN75996.1
   Note: Included by getKEGGModelForOrganism (using HMMs)

48. 2-Aminobut-2-enoate aminohydrolase (spontaneous) (MNXR112157)
   H2O + 2-Aminobut-2-enoate <=> Ammonia + 2-Oxobutanoate  (system)
   Note: Included by getKEGGModelForOrganism (using HMMs). Spontaneous reaction

49. 2-iminobutanoate aminohydrolase (MNXR114398), EC 3.5.99.10, 4.3.1.19
   H2O + 2-Iminobutanoate <=> Ammonia + 2-Oxobutanoate  (system)
   Note: Included by getKEGGModelForOrganism (using HMMs). Spontaneous reaction

50. L-glutamate:2-aminobutanoate gamma-ligase (ADP-forming) (MNXR114297), EC 6.3.2.2
   ATP + L-Glutamate + (S)-2-Aminobutanoate <=> ADP + Orthophosphate + gamma-L-Glutamyl-L-2-aminobutyrate  (system)
   Genes: CBJ30287.1 or CBN79467.1
   Note: Included by getKEGGModelForOrganism (using HMMs)

51. gamma-L-glutamyl-L-2-aminobutyrate:glycine ligase (ADP-forming) (MNXR114298), EC 6.3.2.3
   ATP + Glycine + gamma-L-Glutamyl-L-2-aminobutyrate <=> ADP + Orthophosphate + Ophthalmate  (system)
   Genes: CBN75075.1
   Note: Included by getKEGGModelForOrganism (using HMMs)

52. (R)-2-hydroxyglutarate:pyruvate oxidoreductase [(R)-lactate-forming] (MNXR169718), EC 1.1.99.40
   Pyruvate + (R)-2-Hydroxyglutarate <=> 2-Oxoglutarate + (R)-Lactate  (system)
   Genes: CBN79314.1
   Note: Included by getKEGGModelForOrganism (using HMMs)

53. glutathione:12(S)-HPETE oxidoreductase (R13043), EC 1.11.1.12
   2 Glutathione + 12(S)-HPETE => H2O + Glutathione disulfide + 12(S)-HETE  (system)
   Genes: CBN78847.1 or CBN78848.1
   Note: Included by getKEGGModelForOrganism (using HMMs)

54. MNXR116925, EC 1.14.14.45
   Glutathione + Indole-3-acetaldoxime N-oxide <=> H2O + S-[(E)-N-Hydroxy(indol-3-yl)acetimidoyl]-L-glutathione  (system)
   Note: Included by getKEGGModelForOrganism (using HMMs). Spontaneous reaction

55. MNXR191477, EC 1.14.14.45
   Glutathione + 1-aci-Nitro-2-phenylethane <=> H2O + S-[(Z)-N-Hydroxy(phenyl)acetimidoyl]-L-glutathione  (system)
   Note: Included by getKEGGModelForOrganism (using HMMs). Spontaneous reaction

56. N-acetyl-L-cysteine-S-conjugate amidohydrolase (carboxylate-forming) (MNXR150869), EC 3.5.1.14, 3.5.1.114
   H2O + S-Substituted N-acetyl-L-cysteine <=> Acetate + S-Substituted L-cysteine  (system)
   Genes: CBN77243.1
   Note: Included by getKEGGModelForOrganism (using HMMs)

57. O-acetyl-ADP-D-ribose carboxylesterase (MNXR163813), EC 3.1.1.106
   H2O + 3''-O-Acetyl-ADP-D-ribose <=> Acetate + ADP-ribose  (system)
   Genes: CBJ28085.1
   Note: Included by getKEGGModelForOrganism (using HMMs)

58. ATP:D-ribose-5-phosphate adenylyltransferase (MNXR152113), EC 2.7.7.96
   ATP + D-Ribose 5-phosphate <=> Diphosphate + ADP-ribose  (system)
   Genes: CBN74569.1
   Note: Included by getKEGGModelForOrganism (using HMMs)

59. L-cysteine:sulfur-acceptor sulfurtransferase (MNXR114822), EC 2.8.1.7
   L-Cysteine + [Protein]-L-cysteine <=> L-Alanine + [Protein]-S-sulfanyl-L-cysteine  (system)
   Genes: CBN79767.1 or CBN75233.1 or CBJ27325.1
   Note: Included by getKEGGModelForOrganism (using HMMs)

60. [enzyme]-S-sulfanylcysteine:sulfur-acceptor sulfurtransferase (R11529), EC 2.8.1.7
   [Protein]-L-cysteine + [Enzyme]-S-sulfanylcysteine <=> [Enzyme]-cysteine + [Protein]-S-sulfanyl-L-cysteine  (system)
   Genes: CBN79767.1 or CBN75233.1
   Note: Included by getKEGGModelForOrganism (using HMMs)

61. L-cysteine:molybdenum cofactor sulfurtransferase (MNXR114875), EC 2.8.1.9
   Reduced acceptor + H+ + L-Cysteine + Molybdoenzyme molybdenum cofactor <=> H2O + Acceptor + L-Alanine + Thio-molybdenum cofactor  (system)
   Genes: CBJ33682.1
   Note: Included by getKEGGModelForOrganism (using HMMs)

62. NADPH:acceptor oxidoreductase (MNXR106451), EC 1.6.99.1
   NADPH + Acceptor + H+ <=> NADP+ + Reduced acceptor  (system)
   Genes: CBJ27570.1 or CBJ27572.1
   Note: Included by getKEGGModelForOrganism (using HMMs)

63. MNXR163512, EC 4.4.1.36
   Reduced acceptor + 2-(Hydroxysulfanyl)hercynine <=> H2O + Acceptor + Ergothioneine  (system)
   Note: Included by getKEGGModelForOrganism (using HMMs). Spontaneous reaction

64. 5'-(N7-methylguanosine 5'-triphospho)-[mRNA] N7-methylguanosine-5'-diphosphate phosphohydrolase (MNXR114130), EC 3.6.1.62
   H2O + m7G(5')pppR-mRNA <=> N7-Methylguanosine 5'-diphosphate + 5'-Phospho-[mRNA]  (system)
   Genes: CBN79148.1
   Note: Included by getKEGGModelForOrganism (using HMMs)

65. 3'-phosphoadenylyl-sulfate:alcohol sulfotransferase (MNXR147008), EC 2.8.2.2
   3'-Phosphoadenylyl sulfate + Alcohol <=> Adenosine 3',5'-bisphosphate + Alkyl sulfate  (system)
   Genes: CBN74444.1 or CBJ33197.1 or CBN79302.1 or CBJ33050.1
   Note: Included by getKEGGModelForOrganism (using HMMs)

66. adenosine-3',5'-bisphosphate 3'-phosphohydrolase (MNXR96321), EC 3.1.3.7, 3.1.3.97
   H2O + Adenosine 3',5'-bisphosphate <=> Orthophosphate + AMP  (system)
   Genes: CBJ29056.1 or CBN78756.1
   Note: Included by getKEGGModelForOrganism (using HMMs)

67. 3'-Phosphoadenylyl-sulfate:benzenamine N-sulfotransferase (MNXR107208), EC 2.8.2.3
   3'-Phosphoadenylyl sulfate + Aniline <=> Adenosine 3',5'-bisphosphate + Benzenamine sulfate  (system)
   Genes: CBN74444.1 or CBJ33197.1 or CBN79302.1 or CBJ33050.1
   Note: Included by getKEGGModelForOrganism (using HMMs)

68. D-glucose-6-phosphate aldose-ketose-isomerase (MNXR102535), EC 5.3.1.9
   D-Glucose 6-phosphate <=> D-Fructose 6-phosphate  (system)
   Genes: CBN74985.1 or CBJ33821.1
   Note: Included by getKEGGModelForOrganism (using HMMs)

69. diphosphate:D-fructose-6-phosphate 1-phosphotransferase (MNXR102512), EC 2.7.1.90
   Diphosphate + D-Fructose 6-phosphate <=> Orthophosphate + D-Fructose 1,6-bisphosphate  (system)
   Genes: CBJ31829.1
   Note: Included by getKEGGModelForOrganism (using HMMs)

70. 2-Methyl-3-oxopropanoate:NAD+ oxidoreductase (CoA-propanoylating) (MNXR101662), EC 1.2.1.27
   NAD+ + CoA + 2-Methyl-3-oxopropanoate => NADH + CO2 + H+ + Propanoyl-CoA  (system)
   Genes: CBN74996.1 or CBJ26338.1
   Note: Included by getKEGGModelForOrganism (using HMMs)

71. propanoyl-CoA:oxygen 2-oxidoreductase (MNXR119750), EC 1.3.3.6
   Oxygen + Propanoyl-CoA <=> Hydrogen peroxide + Propenoyl-CoA  (system)
   Genes: CBN76282.1 or CBJ32604.1
   Note: Included by getKEGGModelForOrganism (using HMMs)

72. L-histidinol:NAD+ oxidoreductase (MNXR100587), EC 1.1.1.23
   H2O + 2 NAD+ + L-Histidinol => 2 NADH + 2 H+ + L-Histidine  (system)
   Genes: CBJ48793.1 or CBN78471.1
   Note: Included by getKEGGModelForOrganism (using HMMs)

73. citrate hydroxymutase (MNXR191571), EC 4.2.1.3
   Citrate <=> Isocitrate  (system)
   Genes: CBJ30630.1
   Note: Included by getKEGGModelForOrganism (using HMMs)

74. acyl-[acyl-carrier-protein]:NAD+ oxidoreductase (MNXR147289), EC 1.3.1.9
   NAD+ + Acyl-[acyl-carrier protein] <=> NADH + H+ + trans-2,3-Dehydroacyl-[acyl-carrier protein]  (system)
   Genes: CBN77155.1 or CBJ30182.1
   Note: Included by getKEGGModelForOrganism (using HMMs)

75. acyl-[acyl-carrier protein]:NADP+ oxidoreductase (MNXR147291), EC 1.3.1.10, 1.3.1.39, 1.3.1.104, 1.3.1.-
   NADP+ + Acyl-[acyl-carrier protein] <=> NADPH + H+ + trans-2,3-Dehydroacyl-[acyl-carrier protein]  (system)
   Genes: CBN77155.1 or CBJ30182.1 or CBJ33584.1 or CBN79094.1
   Note: Included by getKEGGModelForOrganism (using HMMs)

76. Dihydrolipoamide:NAD+ oxidoreductase (MNXR100066), EC 1.8.1.4
   NAD+ + Dihydrolipoamide <=> NADH + H+ + Lipoamide  (system)
   Genes: CBN76663.1 or CBN79667.1 or CBN78780.1 or CBJ28323.1 or CBJ29397.1 or CBJ28536.1
   Note: Included by getKEGGModelForOrganism (using HMMs)

77. 3-methyl-2-oxobutanoate:[dihydrolipoyllysine-residue (2-methylpropanoyl)transferase] lipoyllysine 2-oxidoreductase (decarboxylating, acceptor-2-methylpropanoylating) (MNXR107131), EC 1.2.4.4
   3-Methyl-2-oxobutanoic acid + Enzyme N6-(lipoyl)lysine <=> CO2 + [Dihydrolipoyllysine-residue (2-methylpropanoyl)transferase] S-(2-methylpropanoyl)dihydrolipoyllysine  (system)
   Genes: CBN78800.1 or CBJ32712.1
   Note: Included by getKEGGModelForOrganism (using HMMs)

78. Acetyl-CoA:carnitine O-acetyltransferase (MNXR153276), EC 2.3.1.7
   Acetyl-CoA + Carnitine <=> CoA + O-Acetylcarnitine  (system)
   Genes: CBN79817.1 or CBN76625.1 or CBJ26396.1
   Note: Included by getKEGGModelForOrganism (using HMMs)

79. 2-Propyn-1-al:NAD+ oxidoreductase (MNXR107839), EC 1.2.1.3
   H2O + NAD+ + 2-Propynal <=> NADH + H+ + Propynoate  (system)
   Genes: CBJ33263.1 or CBJ26967.1
   Note: Included by getKEGGModelForOrganism (using HMMs)

80. 7,8-Dihydrobiopterin:NADP+ oxidoreductase (MNXR151995), EC 1.1.1.153, 1.1.1.184
   NADP+ + 7,8-Dihydrobiopterin <=> NADPH + H+ + Sepiapterin  (system)
   Genes: CBJ49171.1 or CBJ33454.1 or CBN79974.1 or CBN79973.1
   Note: Included by getKEGGModelForOrganism (using HMMs)

81. dTDPglucose 4-epimerase (MNXR147943), EC 5.1.3.2
   dTDP-glucose <=> dTDP-galactose  (system)
   Genes: CBJ29580.1 or CBN78578.1
   Note: Included by getKEGGModelForOrganism (using HMMs)

82. NADH:(quinone-acceptor) oxidoreductase (MNXR108322), EC 1.6.5.2
   NADH + H+ + Vitamin K <=> NAD+ + Reduced Vitamin K  (system)
   Genes: CBN78047.1
   Note: Included by getKEGGModelForOrganism (using HMMs)

83. UDP-alpha-D-glucose:glycogenin alpha-D-glucosyltransferase (MNXR152354), EC 2.4.1.186
   UDP-glucose + Glycogenin <=> UDP + alpha-D-Glucosylglycogenin  (system)
   Genes: CBJ26265.1
   Note: Included by getKEGGModelForOrganism (using HMMs)

84. GTP:mRNA guanylyltransferase (MNXR108458), EC 2.7.7.50
   GTP + (5')ppPur-mRNA <=> Diphosphate + G(5')pppPur-mRNA  (system)
   Genes: CBJ31334.1
   Note: Included by getKEGGModelForOrganism (using HMMs)

85. L-arginyl-tRNA(Arg):protein arginyltransferase (MNXR108483), EC 2.3.2.8
   Protein + L-Arginyl-tRNA(Arg) <=> tRNA(Arg) + L-Arginyl-protein  (system)
   Genes: CBJ27534.1
   Note: Included by getKEGGModelForOrganism (using HMMs)

86. Monocarboxylic acid amide amidohydrolase (MNXR148452), EC 3.5.1.4
   H2O + Monocarboxylic acid amide <=> Ammonia + Carboxylate  (system)
   Genes: CBJ32713.1
   Note: Included by getKEGGModelForOrganism (using HMMs)

87. dolichyl-diphosphooligosaccharide:protein-L-asparagine oligopolysaccharidotransferase (MNXR148603), EC 2.4.99.18
   Protein asparagine + Dolichyl diphosphooligosaccharide <=> Dolichyl diphosphate + Glycoprotein with the oligosaccharide chain attached by N-glycosyl linkage to protein L-asparagine  (system)
   Genes: CBJ33619.1 or CBJ33620.1
   Note: Included by getKEGGModelForOrganism (using HMMs)

88. (S)-3-Methyl-2-oxopentanoate:[dihydrolipoyllysine-residue (2-methylpropanoyl)transferase] lipoyllysine 2-oxidoreductase (decarboxylating, acceptor-2-methylpropanoylating) (MNXR108745), EC 1.2.4.4
   (S)-3-Methyl-2-oxopentanoic acid + Enzyme N6-(lipoyl)lysine <=> CO2 + [Dihydrolipoyllysine-residue (2-methylpropanoyl)transferase] S-(2-methylbutanoyl)dihydrolipoyllysine  (system)
   Genes: CBN78800.1 or CBJ32712.1
   Note: Included by getKEGGModelForOrganism (using HMMs)

89. m7G5'ppp5'X m7GMP phosphohydrolase (MNXR108846), EC 3.6.1.59
   H2O + 7-Methylguanosine 5'-triphospho-5'-oligonucleotide <=> 7-Methylguanosine 5'-phosphate + Oligonucleotide 5'-diphosphate  (system)
   Genes: CBN78144.1
   Note: Included by getKEGGModelForOrganism (using HMMs)

90. 3alpha,7alpha-Dihydroxy-5beta-cholestan-26-al:NAD+ oxidoreductase (MNXR192166), EC 1.2.1.3
   H2O + NAD+ + 3alpha,7alpha-Dihydroxy-5beta-cholestan-26-al <=> NADH + H+ + 3alpha,7alpha-Dihydroxy-5beta-cholestanate  (system)
   Genes: CBJ33263.1 or CBJ26967.1
   Note: Included by getKEGGModelForOrganism (using HMMs)

91. 3alpha,7alpha-Dihydroxy-5beta-cholestanate:CoA ligase (AMP-forming) (MNXR192168), EC 6.2.1.7, 6.2.1.28
   ATP + CoA + 3alpha,7alpha-Dihydroxy-5beta-cholestanate <=> Diphosphate + AMP + 3alpha,7alpha-Dihydroxy-5beta-cholestanoyl-CoA  (system)
   Genes: CBJ32561.1
   Note: Included by getKEGGModelForOrganism (using HMMs)

92. 3alpha,7alpha,12alpha-Trihydroxy-5beta-cholestanate:CoA ligase (AMP-forming) (MNXR148809), EC 6.2.1.7
   ATP + CoA + 3alpha,7alpha,12alpha-Trihydroxy-5beta-cholestanoate <=> Diphosphate + AMP + 3alpha,7alpha,12alpha-Trihydroxy-5beta-cholestanoyl-CoA  (system)
   Genes: CBJ32561.1
   Note: Included by getKEGGModelForOrganism (using HMMs)

93. ATP:L-selenomethione S-adenosyltransferase (MNXR188840), EC 2.5.1.6
   H2O + ATP + L-Selenomethionine <=> Orthophosphate + Diphosphate + Se-Adenosylselenomethionine  (system)
   Genes: CBJ30117.1
   Note: Included by getKEGGModelForOrganism (using HMMs)

94. MNXR109236, EC 2.1.1.-
   Se-Adenosylselenomethionine + R <=> Se-Adenosyl-L-selenohomocysteine + CH3-R  (system)
   Genes: CBJ33374.1
   Note: Included by getKEGGModelForOrganism (using HMMs)

95. ATP:adenylylsulfate 3'-phosphotransferase (MNXR95491), EC 2.7.1.25
   ATP + Adenylylselenate <=> ADP + 3'-Phosphoadenylylselenate  (system)
   Genes: CBJ32721.1 or CBJ26660.1
   Note: Included by getKEGGModelForOrganism (using HMMs)

96. (5-L-glutamyl)-peptide:Se-Methylselenocysteine 5-glutamyltransferase (MNXR149040), EC 2.3.2.2
   (5-L-Glutamyl)-peptide + Se-Methyl-L-selenocysteine <=> Peptide + gamma-Glutamyl-Se-methylselenocysteine  (system)
   Genes: CBN79825.1
   Note: Included by getKEGGModelForOrganism (using HMMs)

97. L-Serine hydro-lyase (adding homocysteine) (MNXR104317), EC 4.2.1.22
   L-Serine + Selenohomocysteine <=> H2O + L-Selenocystathionine  (system)
   Genes: CBN74554.1 or CBJ25721.1
   Note: Included by getKEGGModelForOrganism (using HMMs)

98. Cyanoglycoside glucohydrolase (MNXR149042), EC 3.2.1.21
   H2O + Cyanoglycoside <=> D-Glucose + Cyanohydrin  (system)
   Genes: CBJ30694.1 or CBN79091.1 or CBN79266.1 or CBN77639.1
   Note: Included by getKEGGModelForOrganism (using HMMs)

99. MNXR189692, EC 3.2.1.23, 3.2.1.108
   H2O + Lactose (G10504) <=> D-Glucose + beta-D-Galactose  (system)
   Genes: CBJ30694.1 or CBJ32131.1 or CBJ30942.1
   Note: Included by getKEGGModelForOrganism (using HMMs)

100. oleuropein 2-beta-D-glucohydrolase (MNXR163551), EC 3.2.1.206
   H2O + Oleuropein <=> D-Glucose + Oleuropein aglycone  (system)
   Genes: CBJ30694.1
   Note: Included by getKEGGModelForOrganism (using HMMs)

101. MNXR109984, EC 2.4.1.214
   G00015 + GDP-L-fucose (G10615) <=> G00178 + GDP (G10620)  (system)
   Genes: CBJ26943.1
   Note: Included by getKEGGModelForOrganism (using HMMs)

102. 1-Phosphatidyl-1D-myo-inositol 3,4-bisphosphate 3-phosphohydrolase (MNXR189793), EC 3.1.3.64
   H2O + 1-Phosphatidyl-1D-myo-inositol 3,4-bisphosphate => Orthophosphate + 1-Phosphatidyl-1D-myo-inositol 4-phosphate  (system)
   Genes: CBN77571.1 or CBN76897.1 or CBN76125.1 or CBN77430.1
   Note: Included by getKEGGModelForOrganism (using HMMs)

103. 1-phosphatidyl-1D-myo-inositol-4-phosphate inositolbisphosphohydrolase (MNXR150961), EC 3.1.4.11
   H2O + 1-Phosphatidyl-1D-myo-inositol 4-phosphate => 1,2-Diacyl-sn-glycerol + 1D-myo-Inositol 1,4-bisphosphate  (system)
   Genes: CBN76512.1 or CBN76513.1
   Note: Included by getKEGGModelForOrganism (using HMMs)

104. MNXR163432, EC 3.1.3.-
   H2O + 1-Phosphatidyl-1D-myo-inositol 4-phosphate <=> Orthophosphate + 1-Phosphatidyl-D-myo-inositol  (system)
   Genes: CBN74676.1
   Note: Included by getKEGGModelForOrganism (using HMMs)

105. ATP:1-phosphatidyl-1D-myo-inositol 5-phosphotransferase (MNXR146071), EC 2.7.1.150
   ATP + 1-Phosphatidyl-D-myo-inositol => ADP + 1-Phosphatidyl-1D-myo-inositol 5-phosphate  (system)
   Genes: CBJ27028.1
   Note: Included by getKEGGModelForOrganism (using HMMs)

106. 1-phosphatidyl-1D-myo-inositol-3,5-bisphosphate 3-phosphohydrolase (MNXR189797), EC 3.1.3.95
   H2O + 1-Phosphatidyl-1D-myo-inositol 3,5-bisphosphate <=> Orthophosphate + 1-Phosphatidyl-1D-myo-inositol 5-phosphate  (system)
   Genes: CBN77571.1 or CBN76897.1 or CBN76125.1 or CBN77430.1
   Note: Included by getKEGGModelForOrganism (using HMMs)

107. D-glucitol:NADP+ oxidoreductase (MNXR111009), EC 1.1.1.289
   NADP+ + D-Sorbitol <=> NADPH + H+ + L-Sorbose  (system)
   Genes: CBN78841.1
   Note: Included by getKEGGModelForOrganism (using HMMs)

108. 9,9'-dicis-zeta-carotene:quinone oxidoreductase (MNXR111132), EC 1.3.5.6
   2 Quinone + 9,9'-dicis-zeta-Carotene <=> 2 Hydroquinone (C15603) + 7,9,7',9'-tetracis-Lycopene  (system)
   Genes: CBN76924.1
   Note: Included by getKEGGModelForOrganism (using HMMs)

109. MNXR112230, EC 3.2.1.24
   H2O + G00309 <=> D-Mannose + G00319  (system)
   Genes: CBJ29183.1
   Note: Included by getKEGGModelForOrganism (using HMMs)

110. MNXR112231, EC 3.2.1.24
   H2O + G00595 <=> D-Mannose + G00971  (system)
   Genes: CBJ29183.1
   Note: Included by getKEGGModelForOrganism (using HMMs)

111. MNXR163866, EC 3.2.1.113
   3 H2O + G10694 <=> 3 D-Mannose + G00012  (system)
   Genes: CBN79061.1 or CBJ30981.1 or CBN75353.1
   Note: Included by getKEGGModelForOrganism (using HMMs)

112. UTP:monosaccharide-1-phosphate uridylyltransferase (MNXR150439), EC 2.7.7.64
   UTP + alpha-D-Aldose 1-phosphate <=> Diphosphate + UDP-sugar  (system)
   Genes: CBN79565.1 or CBN77525.1
   Note: Included by getKEGGModelForOrganism (using HMMs)

113. acyl-ACP:sn-glycerol-3-phosphate 1-O-acyltransferase (MNXR150522), EC 2.3.1.15
   sn-Glycerol 3-phosphate + Acyl-[acyl-carrier protein] <=> Acyl-carrier protein + 1-Acyl-sn-glycerol 3-phosphate  (system)
   Genes: CBJ25625.1 or CBJ27079.1 or CBN74982.1
   Note: Included by getKEGGModelForOrganism (using HMMs)

114. acyl-ACP:1-acyl-sn-glycerol-3-phosphate 2-O-acyltransferase (MNXR150525), EC 2.3.1.51
   Acyl-[acyl-carrier protein] + 1-Acyl-sn-glycerol 3-phosphate <=> Acyl-carrier protein + Phosphatidate  (system)
   Genes: CBN78066.1 or CBJ33474.1 or CBJ27128.1 or CBJ26621.1
   Note: Included by getKEGGModelForOrganism (using HMMs)

115. octanoyl-[acp]:lipoyl-carrier-protein-E2 N-octanoyltransferase (MNXR163835), EC 2.3.1.181
   Octanoyl-[acp] + Lipoyl-carrier protein E2 <=> Acyl-carrier protein + [Lipoyl-carrier protein E2]-N6-octanoyl-L-lysine  (system)
   Genes: CBJ31787.1 or CBJ27443.1
   Note: Included by getKEGGModelForOrganism (using HMMs)

116. octanoyl-[acp]:Glycine-cleavage-system-H N-octanoyltransferase (MNXR163836), EC 2.3.1.181
   Octanoyl-[acp] + Glycine cleavage system H <=> Acyl-carrier protein + [Glycine cleavage system H]-N6-octanoyl-L-lysine  (system)
   Genes: CBJ31787.1 or CBJ27443.1
   Note: Included by getKEGGModelForOrganism (using HMMs)

117. CTP,CTP,ATP:tRNA cytidylyl,cytidylyl,adenylyltransferase (MNXR150527), EC 2.7.7.72
   ATP + 2 CTP + tRNA precursor <=> 3 Diphosphate + tRNA with a 3' CCA end  (system)
   Genes: CBN74516.1 or CBJ26899.1
   Note: Included by getKEGGModelForOrganism (using HMMs)

118. ATP:tRNA adenylyltransferase (MNXR112814), EC 2.7.7.72
   ATP + tRNA with a 3' CC end <=> Diphosphate + tRNA with a 3' CCA end  (system)
   Genes: CBN74516.1 or CBJ26899.1
   Note: Included by getKEGGModelForOrganism (using HMMs)

119. CTP:tRNA cytidylyltransferase (MNXR112811), EC 2.7.7.72
   CTP + tRNA precursor <=> Diphosphate + tRNA with a 3' cytidine  (system)
   Genes: CBN74516.1 or CBJ26899.1
   Note: Included by getKEGGModelForOrganism (using HMMs)

120. CTP:tRNA cytidylyltransferase (MNXR112812), EC 2.7.7.72
   CTP + tRNA with a 3' cytidine <=> Diphosphate + tRNA with a 3' CC end  (system)
   Genes: CBN74516.1 or CBJ26899.1
   Note: Included by getKEGGModelForOrganism (using HMMs)

121. ubiquinol:oxygen oxidoreductase (non-electrogenic) (MNXR143676), EC 1.10.3.11
   Oxygen + 2 Ubiquinol <=> 2 H2O + 2 Ubiquinone  (system)
   Genes: CBJ27424.1 or CBJ25453.1
   Note: Included by getKEGGModelForOrganism (using HMMs)

122. all-trans-8'-apo-beta-carotenal:oxygen 15,15'-oxidoreductase (bond-cleaving) (MNXR150578), EC 1.13.11.75
   Oxygen + all-trans-8'-Apo-beta-carotenal <=> Retinal + (2E,4E,6E)-2,6-Dimethylocta-2,4,6-trienedial  (system)
   Genes: CBN78918.1 or CBN76892.1
   Note: Included by getKEGGModelForOrganism (using HMMs)

123. UDP-N-acetyl-D-glucosamine:protein-O-beta-N-acetyl-D-glucosaminyl transferase (MNXR150594), EC 2.4.1.255
   UDP-N-acetyl-alpha-D-glucosamine + [Protein]-L-serine <=> UDP + [Protein]-3-O-(N-acetyl-D-glucosaminyl)-L-serine  (system)
   Genes: CBJ26401.1 or CBJ28382.1 or CBJ48372.1 or CBJ28397.1 or CBN79206.1
   Note: Included by getKEGGModelForOrganism (using HMMs)

124. (3R)-3-hydroxyacyl-CoA hydro-lyase (MNXR150602), EC 4.2.1.119
   (3R)-3-Hydroxyacyl-CoA <=> H2O + trans-2,3-Dehydroacyl-CoA  (system)
   Genes: CBJ29294.1
   Note: Included by getKEGGModelForOrganism (using HMMs)

125. ATP:1D-myo-inositol-1,4,5-trisphosphate 3,6-phosphotransferase (MNXR189231), EC 2.7.1.151
   2 ATP + D-myo-Inositol 1,4,5-trisphosphate <=> 2 ADP + 1D-myo-Inositol 1,3,4,5,6-pentakisphosphate  (system)
   Genes: CBN74599.1
   Note: Included by getKEGGModelForOrganism (using HMMs)

126. (2R,3S)-3-isopropylmalate hydro-lyase (2-isopropylmaleate-forming) (MNXR113536), EC 4.2.1.33
   alpha-Isopropylmalate => (2R,3S)-3-Isopropylmalate  (system)
   Genes: CBJ27406.1 or CBJ27408.1 or CBN77769.1
   Note: Included by getKEGGModelForOrganism (using HMMs)

127. (2R,3S)-3-isopropylmalate:NAD+ oxidoreductase (MNXR113436), EC 1.1.1.85
   NAD+ + (2R,3S)-3-Isopropylmalate => NADH + CO2 + H+ + 4-Methyl-2-oxopentanoate  (system)
   Genes: CBJ48759.1
   Note: Included by getKEGGModelForOrganism (using HMMs)

128. 4-methyl-2-oxopentanoate:[dihydrolipoyllysine-residue (2-methylpropanoyl)transferase] lipoyllysine 2-oxidoreductase (decarboxylating, acceptor-2-methylpropanoylating) (MNXR107132), EC 1.2.4.4
   4-Methyl-2-oxopentanoate + Enzyme N6-(lipoyl)lysine <=> CO2 + [Dihydrolipoyllysine-residue (2-methylpropanoyl)transferase] S-(3-methylbutanoyl)dihydrolipoyllysine  (system)
   Genes: CBN78800.1 or CBJ32712.1
   Note: Included by getKEGGModelForOrganism (using HMMs)